A KEGG organism pathway
Organism: Enterobacter sp. E20 (Prokaryotes > Bacteria > Enterobacteria > Enterobacter)
The steps and any description are KEGG's general ones. This genome's genes are matched to them by orthology.
Only part of this genome's gene assignments is listed here.

## Genes
* NI40_013250: glyceraldehyde-3-phosphate dehydrogenase [K00134; EC 1.2.1.12]

Name of this pathway: Pathogenic Escherichia coli infection - Enterobacter sp. E20
KEGG pathway enx05130
Class: Human Diseases > Infectious disease: bacterial

Enteropathogenic E. coli (EPEC) and enterohemorrhagic E. coli (EHEC) are closely related pathogenic strains of Escherichia coli. The hallmark of EPEC/EHEC infections is induction of attaching and effacing (A/E) lesions that damage intestinal epithelial cells. The capacity to form A/E lesions is encoded mainly by the locus of enterocyte effacement (LEE) pathogenicity island. Tir, Map, EspF, EspG are known LEE-encoded effector proteins secreted via the type III secretion system, which is also LEE-encoded, into the host cell. EPEC and EHEC Tir's link the extracellular bacterium to the cell cytoskeleton. Map and EspF are involved in mitochondrion membrane permeabilization. EspG interacts with tubulins and stimulates microtubule destabilization. LEE-encoded adhesin or intimin (Eae) is exported via the general secretory pathway to the periplasm, where it is inserted into the outer membrane. In addition to Tir, two potential host cell-carried intimin receptors, beta1 integrin (ITGB1) and nucleolin (NCL), have so far been identified. The distinguishing feature of EHEC is the elaboration of Shiga-like toxin (Stx). Stx cleaves ribosomal RNA, thereby disrupting protein synthesis and killing the intoxicated epithelial or endothelial cells.
